160491.19 (emmamglass/PATHGENN): Drug metabolism - cytochrome P450
Organism: Streptococcus pyogenes str. Manfredo
4 reactions and 4 genes.
The model file names no subsystems; reactions are grouped by the subsystem or pathway that their identifiers have in BiGG, VMH, KEGG or MetaCyc, so a group may be only a fragment of its pathway.
Gene identifiers with a prefix, such as spf:SpyM51088, appear to be sequence matches in KEGG and can belong to other species.

1. 4-Glutathionyl Cyclophosphamide Hydrolase (rxn11808_c), EC 2.5.1.18
   Aldophosphamide + GSH <-> 4-Glutathionyl cyclophosphamide + H2O  (cytosol)
   Genes: spf:SpyM51088 or sar:SAR0971

2. 2-phenyl-1,3-propanediol monocarbamate:NAD+ oxidoreductase (rxn11834_c), EC 1.1.1.1
   2-Phenyl-1,3-propanediol monocarbamate + NAD <-> 3-Carbamoyl-2-phenylpropionaldehyde + NADH + H+  (cytosol)
   Genes: spf:SpyM50040 or std:SPPN_10495

3. 4-hydroxy-5-phenyltetrahydro-1,3-oxazin-2-one:NAD+ oxidoreductase (rxn11838_c), EC 1.1.1.1
   4-Hydroxy-5-phenyltetrahydro-1,3-oxazin-2-one + NAD -> 5-Phenyl-1,3-oxazinane-2,4-dione + NADH + H+  (cytosol)
   Genes: spf:SpyM50040 or std:SPPN_10495

4. alcophosphamide:NAD+ oxidoreductase (rxn11809_c), EC 1.1.1.1
   NADH + H+ + Aldophosphamide <-> Alcophosphamide + NAD  (cytosol)
   Genes: spf:SpyM50040 or std:SPPN_10495

Genes: spf:SpyM51088, sar:SAR0971, spf:SpyM50040, std:SPPN_10495